One subsystem of modelS (sulheim/iKS1317), a genome-scale metabolic model of Streptomyces coelicolor A3(2): 9 reactions and 9 genes.
The model file names no subsystems; reactions are grouped by the subsystem or pathway that their identifiers have in BiGG, VMH, KEGG or MetaCyc, so a group may be only a fragment of its pathway.

- 7,9,12-Octaketide intermediate 3 => Octaketide bicyclic intermediate + H2O in the cytoplasm. actIV cyclase, encoded by SCO5091.
- Octaketide bicyclic intermediate + H+ + NADPH => (S)-Chiral alcohol + NADP+ in the cytoplasm. hydroxylacyl-CoA dehydrogenase, no gene assigned.
- (S)-Chiral alcohol => (S)-Hemiketal in the cytoplasm. R09307, no gene assigned.
- (S)-Hemiketal => (S)-DNPA + H2O in the cytoplasm. actVI dehydratase, encoded by SCBAC20F6.14c [SCO5071] or SCBAC20F6.15 [SCO5072] or SCBAC20F6.17 [SCO5074].
- (S)-DNPA + H+ + NADPH => 6-Deoxydihydrokalafungin + NADP+ in the cytoplasm. actVI oxidoreductase, encoded by SCK15.25 [SCO5023] or SCO5075.
- 6-Deoxydihydrokalafungin + O2 => Dihydrokalafungin + H2O in the cytoplasm. actVA-5/actVB monooxygenase, encoded by (SCO5080 and SCO5092) or SCO5081.
- Dihydrokalafungin + H2O + NADH => acyl carrier protein (specific to actinorhodin PKS) + Dihydrokalafungin dihydroquinone form + NAD+ in the cytoplasm. R09312, no gene assigned.
- Dihydrokalafungin dihydroquinone form + Reduced FMN + O2 <=> FMN + H2O + Hydroxylated dihydrokalafungin in the cytoplasm. dihydrokalafungin-dihydroquinone,FMNH2:oxygen oxidoreductase (hydroxylating), no gene assigned.
- 6-Deoxydihydrokalafungin + Reduced FMN + O2 => Dihydrokalafungin + FMN + H2O + 2 H+ in the cytoplasm. R09314, no gene assigned.

Genes: SCO5091, SCBAC20F6.14c, SCBAC20F6.15, SCBAC20F6.17, SCK15.25, SCO5075, SCO5080, SCO5092, SCO5081

Subsystem: Biosynthesis of type II polyketide products